SRR9219937.asm1 (Gibbons-Lab/2021_microbiome_course_data): Phosphate and sulfur
Organism: an organism or community that the file does not name
8 reactions and 3 genes.
The model file names no subsystems; reactions are grouped by the subsystem or pathway that their identifiers have in BiGG, VMH, KEGG or MetaCyc, so a group may be only a fragment of its pathway.

1. FMN dependent monooxygenase  ethanesulfonate
   Ethanesulfonate + Flavin mononucleotide reduced C17H21N4O9P + O2 => Acetaldehyde + FMN C17H19N4O9P + H2O + H+ + Sulfite  (cytosol)
   Genes: k141_38_118

2. Sulfite reductase  NADPH2, EC 1.8.1.2
   3 H2O + Hydrogen sulfide + 3 NADP+ <=> 5 H+ + 3 NADPH + Sulfite  (cytosol)
   Genes: k141_217_88 or k141_217_89

3. FMN dependent monooxygenase  butanesulfonate
   Butanesulfonate + Flavin mononucleotide reduced C17H21N4O9P + O2 => Butanal + FMN C17H19N4O9P + H2O + H+ + Sulfite  (cytosol)
   Genes: k141_38_118

4. FMN dependent monooxygenase  hexanesulfonate
   Flavin mononucleotide reduced C17H21N4O9P + Hexanesulfonate + O2 => FMN C17H19N4O9P + H2O + H+ + Hexanal + Sulfite  (cytosol)
   Genes: k141_38_118

5. FMN dependent monooxygenase  taurine
   Flavin mononucleotide reduced C17H21N4O9P + O2 + Taurine => Aminoacetaldehyde C2H5NO + FMN C17H19N4O9P + H2O + H+ + Sulfite  (cytosol)
   Genes: k141_38_118

6. FMN dependent monooxygenase  sulfoacetate
   Flavin mononucleotide reduced C17H21N4O9P + O2 + Sulfoacetate => FMN C17H19N4O9P + Glyoxylate + H2O + H+ + Sulfite  (cytosol)
   Genes: k141_38_118

7. FMN dependent monooxygenase  isethionate
   Flavin mononucleotide reduced C17H21N4O9P + Isethionate + O2 => FMN C17H19N4O9P + Glycolaldehyde + H2O + H+ + Sulfite  (cytosol)
   Genes: k141_38_118

8. FmnRD dependent monooxygenase  methanesulfonate
   Flavin mononucleotide reduced C17H21N4O9P + Methanesulfonate + O2 => Formaldehyde + FMN C17H19N4O9P + H2O + H+ + Sulfite  (cytosol)
   Genes: k141_38_118